Path2Models BMID000000140811: Pentose and glucuronate interconversions
Organism: Ehrlichia ruminantium (strain Welgevonden)
1 reaction and 1 gene.
The model assigns no subsystems; reactions are grouped by the KEGG pathway of their KEGG reaction, so a group may be only a fragment of its pathway. Arrows are two-way because the pipeline did not curate directions.

reaction | equation | compartment | EC | gene rule | PMID
MNXR4653_i: D-Ribulose-5-phosphate 3-epimerase | D-xylulose 5-phosphate(2-) <=> D-ribulose 5-phosphate(2-) | intracellular | 5.1.3.1 | rpe [Erum0560] | -